One subsystem of 585528.15 (emmamglass/bacterialvaginosis_interactions), a genome-scale metabolic model of Gardnerella vaginalis ATCC 14018 = JCM 11026: 18 reactions and 31 genes.
The model file names no subsystems; reactions are grouped by the subsystem or pathway that their identifiers have in BiGG, VMH, KEGG or MetaCyc, so a group may be only a fragment of its pathway.
The model names genes by KEGG entries, such as gvg:HMPREF0421_20527. These are probably homologs, not this organism's own genes.

reaction | equation | compartment | EC | gene rule | PMID
(S)-Lactate:NAD+ oxidoreductase | L-Lactate + NAD <-> NADH + Pyruvate + H+ | cytosol | 1.1.1.27 | gvg:HMPREF0421_20527 or gvg:HMPREF0421_20719 | -
ATP:pyruvate 2-O-phosphotransferase | ADP + Phosphoenolpyruvate + H+ <-> ATP + Pyruvate | cytosol | 2.7.1.40 | gvg:HMPREF0421_20976 | -
pyruvate dehydrogenase E1 component alpha subunit | Pyruvate + TPP + H+ -> CO2 + 2-Hydroxyethyl-ThPP | cytosol | 1.2.4.1, 2.2.1.6, 4.1.1.1 | gvg:HMPREF0421_20896 | -
2-Phospho-D-glycerate 2,3-phosphomutase | 3-Phosphoglycerate <-> 2-Phospho-D-glycerate | cytosol | 5.4.2.1, 5.4.2.11, 5.4.2.12 | gvg:HMPREF0421_20538 or bths:CNY62_11350 or ccz:CCALI_02366 or serw:FY030_15480 or bcho:BcFMB_06125 or mib:UY43_C0001G0586 | -
14-3-2-protein | 2-Phospho-D-glycerate <-> H2O + Phosphoenolpyruvate | cytosol | 4.2.1.11 | gvg:HMPREF0421_20718 | -
1,6-Diphosphofructose aldolase | 1,6-di-O-phosphonato-beta-D-fructofuranose <-> Glycerone-phosphate + Glyceraldehyde3-phosphate | cytosol | 4.1.2.13 | gvg:HMPREF0421_20056 | -
Triosephosphate Isomerase | Glyceraldehyde3-phosphate <-> Glycerone-phosphate | cytosol | 5.3.1.1 | tgy:X802_05030 or gvg:HMPREF0421_20768 | -
3-phosphoglyceraldehyde dehydrogenase | NAD + Phosphate + Glyceraldehyde3-phosphate <-> NADH + H+ + 1,3-Bisphospho-D-glycerate | cytosol | 1.2.1.12, 1.2.1.59 | gvg:HMPREF0421_21168 | -
3-PGK | ATP + 3-Phosphoglycerate <-> 1,3-Bisphospho-D-glycerate + ADP | cytosol | 2.7.2.3 | dsd:GD606_04755 or gvg:HMPREF0421_20767 | -
Aldose 1-epimerase | D-Glucose <-> beta-D-Glucose | cytosol | 5.1.3.3 | gvg:HMPREF0421_21170 | -
Glucokinase | ATP + beta-D-Glucose <-> ADP + H+ + beta-D-Glucose 6-phosphate | cytosol | 2.7.1.1, 2.7.1.2 | gvg:HMPREF0421_20897 or gvg:HMPREF0421_20174 or cth:Cthe_0390 or tto:Thethe_01622 or art:Arth_0580 or pmo:Pmob_0855 | -
Glucose-6-Phosphate Isomerase | D-glucose-6-phosphate <-> beta-D-Glucose 6-phosphate | cytosol | 5.1.3.15, 5.3.1.9 | gvg:HMPREF0421_21223 or vei:Veis_4222 | -
Glucose-6-Phosphate Isomerase | beta-D-Glucose 6-phosphate <-> D-fructose-6-phosphate | cytosol | 5.3.1.9 | gvg:HMPREF0421_21223 or vei:Veis_4222 | -
Alpha-D-Glucose-1-Phosphate Phosphohydrolase | H2O + Glucose-1-phosphate -> Phosphate + ALPHA-D-GLUCOSE | cytosol | 3.1.3.10 | gvh:HMPREF9231_1023 | -
ATP:alpha-D-glucose 6-phosphotransferase | ATP + ALPHA-D-GLUCOSE <-> ADP + H+ + 6-O-phosphonato-alpha-D-glucopyranose | cytosol | 2.7.1.1, 2.7.1.2 | gvg:HMPREF0421_20897 or gvg:HMPREF0421_20174 or cth:Cthe_0390 or tto:Thethe_01622 or art:Arth_0580 or pmo:Pmob_0855 | -
RXN-6182 | 6-O-phosphonato-alpha-D-glucopyranose <-> 6-O-phosphonato-beta-D-fructofuranose | cytosol | 5.3.1.9 | gvg:HMPREF0421_21223 or vei:Veis_4222 | -
Phosphoglucomutase | Glucose-1-phosphate <-> D-glucose-6-phosphate | cytosol | 5.4.2.2, 5.4.2.5 | gvg:HMPREF0421_20388 or stur:STURON_00823 | -
ALCOHOL-DEHYDROG-RXN | Ethanol + NAD <-> Acetaldehyde + NADH + H+ | cytosol | 1.1.1.1, 1.1.1.71 | gvg:HMPREF0421_20841 or gvg:HMPREF0421_21285 | -

Genes: gvg:HMPREF0421_20976, gvg:HMPREF0421_20527, gvg:HMPREF0421_20719, gvg:HMPREF0421_20538, bths:CNY62_11350, ccz:CCALI_02366, serw:FY030_15480, bcho:BcFMB_06125, mib:UY43_C0001G0586, gvg:HMPREF0421_20056, gvg:HMPREF0421_21170, dsd:GD606_04755, gvg:HMPREF0421_20767, gvh:HMPREF9231_1023, gvg:HMPREF0421_21223, vei:Veis_4222, gvg:HMPREF0421_20897, gvg:HMPREF0421_20174, cth:Cthe_0390, tto:Thethe_01622, art:Arth_0580, pmo:Pmob_0855, gvg:HMPREF0421_21168, tgy:X802_05030, gvg:HMPREF0421_20768, gvg:HMPREF0421_20388, stur:STURON_00823, gvg:HMPREF0421_20718, gvg:HMPREF0421_20841, gvg:HMPREF0421_21285, gvg:HMPREF0421_20896

Subsystem: Glycolysis / Gluconeogenesis